Transport, Extracellular in an organism or community that the file does not name
Subsystem of Bordbar2011_HumanErythrocyteMet_COBRA (SBRG/bigg_models_data), a genome-scale metabolic model of an organism or community that the file does not name. It holds 77 reactions and 44 genes.

- 3 3-Methoxytyramine [cytoplasm] + 2 ATP [cytoplasm] + 2 H2O [cytoplasm] → 2 ADP [cytoplasm] + 2 H+ [cytoplasm] + 2 Phosphate [cytoplasm] + 3 3-Methoxytyramine [extracellular]. 3-Methoxytyramine secretion via secretory vesicle (ATP driven), no gene assigned.
- 4-Pyridoxate [cytoplasm] + ATP [cytoplasm] + H2O [cytoplasm] → ADP [cytoplasm] + H+ [cytoplasm] + Phosphate [cytoplasm] + 4-Pyridoxate [extracellular]. 4-Pyridoxal secretion, no gene assigned.
- 5-Amino-4-oxopentanoate [extracellular] + H+ [extracellular] → 5-Amino-4-oxopentanoate [cytoplasm] + H+ [cytoplasm]. 5-Aminolevulinate transport in via proton symport, no gene assigned.
- Acetaldehyde [extracellular] ⇌ Acetaldehyde [cytoplasm]. acetaldehyde reversible transport, no gene assigned.
- N-Acetylneuraminate [extracellular] + H+ [extracellular] → N-Acetylneuraminate [cytoplasm] + H+ [cytoplasm]. N-acetylneuraminate proton symport, no gene assigned.
- Acetate [extracellular] + H+ [extracellular] ⇌ Acetate [cytoplasm] + H+ [cytoplasm]. acetate reversible transport via proton symport, no gene assigned.
- Adenine [extracellular] ⇌ Adenine [cytoplasm]. adenine reversible transport, cytosol, encoded by Slc29a2.1-e.
- Adenosine [extracellular] ⇌ Adenosine [cytoplasm]. adenosine facilated transport in cytosol, encoded by Slc29a1.1-e.
- Adrenaline [extracellular] ⇌ Adrenaline [cytoplasm]. Adrenaline (epinephrine) transport, uniport, no gene assigned.
- L-Alanine [extracellular] + Sodium [extracellular] ⇌ L-Alanine [cytoplasm] + Sodium [cytoplasm]. Alanine-Sodium symporter, encoded by Slc7a3.1 or Slc38a4.1 or Slc38a1.1 or Slc7a1.1 or Slc6a14.1 or Slc38a2.1 or Slc7a2.1.
- L-Arginine [extracellular] ⇌ L-Arginine [cytoplasm]. L-arginine transport via diffusion, no gene assigned.
- L-Ascorbate [extracellular] ⇌ L-Ascorbate [cytoplasm]. L-ascorbate transport via facilitated diffusion, no gene assigned.
- ATP [cytoplasm] + cAMP [cytoplasm] + H2O [cytoplasm] → ADP [cytoplasm] + H+ [cytoplasm] + Phosphate [cytoplasm] + cAMP [extracellular]. cAMP transport (ATP-dependent), encoded by Abcc4.1-e.
- 3',5'-Cyclic GMP [cytoplasm] + ATP [cytoplasm] + H2O [cytoplasm] → ADP [cytoplasm] + H+ [cytoplasm] + Phosphate [cytoplasm] + 3',5'-Cyclic GMP [extracellular]. cGMP transport (ATP-dependent), encoded by Abcc4.1-e.
- Choline [extracellular] + Sodium [extracellular] ⇌ Choline [cytoplasm] + Sodium [cytoplasm]. choline, sodium cotransport, encoded by Slc5a7.1.
- CO2 [extracellular] ⇌ CO2 [cytoplasm]. CO2 transporter via diffusion, no gene assigned.
- Carbon monoxide [cytoplasm] ⇌ Carbon monoxide [extracellular]. CO transporter via diffusion, no gene assigned.
- L-Cysteine [extracellular] ⇌ L-Cysteine [cytoplasm]. L-cysteine transport via diffusion (extracellular to cytosol), encoded by Slc43a2.1.
- H+ [extracellular] + D-Lactate [extracellular] ⇌ H+ [cytoplasm] + D-Lactate [cytoplasm]. D-lactate transport via proton symport, encoded by Slc16a1.1.
- Dehydroascorbate [extracellular] ⇌ Dehydroascorbate [cytoplasm]. dehydroascorbate transport (uniport), encoded by Slc2a1.1-e.
- Dopamine [extracellular] ⇌ Dopamine [cytoplasm]. Dopamine uniport, encoded by Slc22a2.1 or Slc22a2.2 or Slc22a3.1.
- Ethanolamine [extracellular] ⇌ Ethanolamine [cytoplasm]. ethanolamine transport via diffusion (extracellular), no gene assigned.
- Fe2+ [extracellular] ⇌ Fe2+ [cytoplasm]. iron (II) transport, no gene assigned.
- D-Fructose [extracellular] ⇌ D-Fructose [cytoplasm]. D-fructose transport in via uniport, encoded by Slc2a8.1-e or Slc2a7.1-e or Slc2a11.1-e or Slc2a2.1-e or Slc2a5.1-e.
- Fumarate [extracellular] ⇌ Fumarate [cytoplasm]. Fumarate transport via diffusion (reversible), no gene assigned.
- D-Galactose [extracellular] ⇌ D-Galactose [cytoplasm]. galactose transport (uniport), encoded by Slc2a1.1-e or Slc2a3.1-e.
- D-Glucosamine [extracellular] ⇌ D-Glucosamine [cytoplasm]. glucosamine transport (uniport), encoded by Slc2a4.1-e or Slc2a1.1-e.
- D-Glucose [extracellular] ⇌ D-Glucose [cytoplasm]. glucose transport (uniport), encoded by Slc2a3.1-e or Slc2a1.1-e or Slc2a4.1-e.
- L-Glutamine [extracellular] + Sodium [extracellular] → L-Glutamine [cytoplasm] + Sodium [cytoplasm]. L-glutamine reversible transport via sodium symport, encoded by Slc38a4.1 or Slc38a1.1 or Slc6a14.1 or Slc38a2.1.
- Glycerol [cytoplasm] ⇌ Glycerol [extracellular]. glycerol transport via channel, no gene assigned.
- ATP [cytoplasm] + Oxidized glutathione [cytoplasm] + H2O [cytoplasm] → ADP [cytoplasm] + H+ [cytoplasm] + Phosphate [cytoplasm] + Oxidized glutathione [extracellular]. oxidized glutathione irreversible active transport (rbc), no gene assigned.
- Hydrogen peroxide [extracellular] ⇌ Hydrogen peroxide [cytoplasm]. hydrogen peroxide transport via diffusion, no gene assigned.
- H2O [extracellular] ⇌ H2O [cytoplasm]. H2O transport via diffusion, encoded by Slc5a1.1-e.
- L-Homocysteine [extracellular] ⇌ L-Homocysteine [cytoplasm]. Homocysteine transport (extracellular), no gene assigned.
- Hexadecanoate (n-C16:0) [extracellular] ⇌ Hexadecanoate (n-C16:0) [cytoplasm]. fatty acid transport via diffusion, no gene assigned.
- Hypoxanthine [extracellular] ⇌ Hypoxanthine [cytoplasm]. Hypoxanthine transport, encoded by Slc29a2.1-e.
- H+ [cytoplasm] ⇌ H+ [extracellular]. proton diffusion, no gene assigned.
- Inosine [extracellular] ⇌ Inosine [cytoplasm]. Inosine transport (diffusion), encoded by Slc29a1.1-e.
- H+ [extracellular] + L-Lactate [extracellular] ⇌ H+ [cytoplasm] + L-Lactate [cytoplasm]. L-lactate reversible transport via proton symport, encoded by Slc16a1.1.
- Leukotriene A4 [extracellular] ⇌ Leukotriene A4 [cytoplasm]. leukotriene A4 transmembrane (homo sapiens) transport, no gene assigned.
- Leukotriene B4 [extracellular] ⇌ Leukotriene B4 [cytoplasm]. leukotriene B4 transmembrane (homo sapiens) transport, no gene assigned.
- linoleic acid (all cis C18:2) n-6 [extracellular] ⇌ linoleic acid (all cis C18:2) n-6 [cytoplasm]. Linoleic acid (n-C18:2) transport in via diffusion, no gene assigned.
- L-Malate [extracellular] ⇌ L-Malate [cytoplasm]. Malate exchange, diffusion, no gene assigned.
- D-Mannose [extracellular] ⇌ D-Mannose [cytoplasm]. mannose transport (uniport), encoded by Slc2a1.1-e or Slc2a3.1-e.
- 2 ATP [cytoplasm] + 2 H2O [cytoplasm] + 3 Metanephrine [cytoplasm] → 2 ADP [cytoplasm] + 2 H+ [cytoplasm] + 2 Phosphate [cytoplasm] + 3 Metanephrine [extracellular]. metanephrine secretion via secretory vesicle (ATP driven), no gene assigned.
- L-Methionine [extracellular] ⇌ L-Methionine [cytoplasm]. L-methionine transport via diffusion (extracellular to cytosol), encoded by Slc43a1.1 or Slc43a2.1.
- Nicotinate [extracellular] ⇌ Nicotinate [cytoplasm]. Nicotinic acid uptake, no gene assigned.
- Sodium [extracellular] ⇌ Sodium [cytoplasm]. sodium transport (uniport), encoded by Slc5a3.1-e or Slc5a1.1-e or Slc5a5.1-e.
- Nicotinamide [extracellular] ⇌ Nicotinamide [cytoplasm]. Nicotinamide acid uptake, no gene assigned.
- Ammonium [cytoplasm] + H+ [extracellular] ⇌ H+ [cytoplasm] + Ammonium [extracellular]. ammonia transport via proton antiport, encoded by Rhbg.1-e or Rhag.1-e.
- 2 ATP [cytoplasm] + 2 H2O [cytoplasm] + 3 L-Normetanephrine [cytoplasm] → 2 ADP [cytoplasm] + 2 H+ [cytoplasm] + 2 Phosphate [cytoplasm] + 3 L-Normetanephrine [extracellular]. L-Normetanephrine seceretion via secretory vesicle (ATP driven), no gene assigned.
- Norepinephrine [extracellular] ⇌ Norepinephrine [cytoplasm]. Norepinephrine uniport, encoded by Slc22a2.2 or Slc22a2.1 or Slc22a3.1.
- ATP [cytoplasm] + H2O [cytoplasm] + 3 Sodium [cytoplasm] + 2 potassium [extracellular] → ADP [cytoplasm] + H+ [cytoplasm] + 2 potassium [cytoplasm] + Phosphate [cytoplasm] + 3 Sodium [extracellular]. Na+/K+ exchanging ATPase (EC 3.6.3.9), encoded by Atp1a1b1 or Atp1a1b2 or Atp1a1b3 or Atp1a1b4.
- Chloride [extracellular] + potassium [extracellular] ⇌ Chloride [cytoplasm] + potassium [cytoplasm]. K+-Cl- cotransport, encoded by Slc12a7.1-e.
- Chloride [extracellular] + Glycine [extracellular] + 2 Sodium [extracellular] ⇌ Chloride [cytoplasm] + Glycine [cytoplasm] + 2 Sodium [cytoplasm]. glycine reversible transport via sodium and chloride symport (2:1:1), encoded by Slc6a9.1 or Slc6a9.2.
- Chloride [cytoplasm] + Bicarbonate [extracellular] ⇌ Bicarbonate [cytoplasm] + Chloride [extracellular]. bicarbonate transport (Cl-/HCO3- exchange), encoded by Slc4a1.1-e.
- Bicarbonate [cytoplasm] + Bilirubin monoglucuronide [extracellular] ⇌ Bilirubin monoglucuronide [cytoplasm] + Bicarbonate [extracellular]. bilirubin monoglucuronide transport via bicarbonate countertransport, encoded by Slco1b3.1 or Slco1b1.1.
- O2 [extracellular] ⇌ O2 [cytoplasm]. o2 transport (diffusion), no gene assigned.
- octadecenoate (n-C18:1) [extracellular] ⇌ octadecenoate (n-C18:1) [cytoplasm]. fatty acid transport via diffusion, no gene assigned.
- H+ [extracellular] + Orotate [extracellular] → H+ [cytoplasm] + Orotate [cytoplasm]. oroatp, no gene assigned.
- L-Phenylalanine [extracellular] ⇌ L-Phenylalanine [cytoplasm]. L-phenylalanine transport via diffusion (extracellular to cytosol), encoded by Slc43a2.1.
- Phosphate [cytoplasm] ⇌ Phosphate [extracellular]. Inorganic phosphate exchange, diffusion, no gene assigned.
- Putrescine [extracellular] ⇌ Putrescine [cytoplasm]. puterscine transport (faciliated), no gene assigned.
- Pyridoxamine [extracellular] ⇌ Pyridoxamine [cytoplasm]. pyridoxamine transport via diffusion, no gene assigned.
- Pyridoxine [extracellular] ⇌ Pyridoxine [cytoplasm]. pyridoxine transport via diffusion, no gene assigned.
- Pyridoxal [extracellular] ⇌ Pyridoxal [cytoplasm]. pyridoxal transport via diffusion, no gene assigned.
- H+ [extracellular] + Pyruvate [extracellular] ⇌ H+ [cytoplasm] + Pyruvate [cytoplasm]. pyruvate reversible transport via proton symport, encoded by Slc16a1.1.
- Spermidine [extracellular] ⇌ Spermidine [cytoplasm]. spermidine transport (faciliated), no gene assigned.
- H+ [cytoplasm] + Spermine [extracellular] ⇌ Spermine [cytoplasm] + H+ [extracellular]. spermine transport via proton antiport, no gene assigned.
- Thiamin monophosphate [extracellular] ⇌ Thiamin monophosphate [cytoplasm]. Thiamine monophosphate transport (passive - red blood cell), no gene assigned.
- Thiamin [extracellular] ⇌ Thiamin [cytoplasm]. Thiamine transprot (passive - red blood cell), no gene assigned.
- Urea [extracellular] ⇌ Urea [cytoplasm]. Urea transport via facilitate diffusion, encoded by Slc14a1.1-e.
- Uridine [extracellular] ⇌ Uridine [cytoplasm]. uridine facilated transport in cytosol, encoded by Slc29a1.1-e.
- Calcium [extracellular] ⇌ Calcium [cytoplasm]. calcium (Ca+2) transport via diffusion (extracellular to periplasm) (EC 3.6.3.8), no gene assigned.
- ATP [cytoplasm] + 2 Calcium [cytoplasm] + H2O [cytoplasm] → ADP [cytoplasm] + Phosphate [cytoplasm] + 2 Calcium [extracellular] + H+ [extracellular]. Ca ATPase, encoded by Atp2b1.1 or Atp2b4.1.
- ATP [cytoplasm] + H2O [cytoplasm] + Riboflavin [extracellular] → ADP [cytoplasm] + H+ [cytoplasm] + Phosphate [cytoplasm] + Riboflavin [cytoplasm]. riboflavin transport (ATP dependent), no gene assigned.
- ATP [cytoplasm] + H2O [cytoplasm] + Riboflavin [cytoplasm] → ADP [cytoplasm] + H+ [cytoplasm] + Phosphate [cytoplasm] + Riboflavin [extracellular]. riboflavin transport out (ATP dependent), encoded by Abcg2.

Genes: Slc29a2.1-e, Slc29a1.1-e, Slc7a3.1, Slc38a4.1, Slc38a1.1, Slc7a1.1, Slc6a14.1, Slc38a2.1, Slc7a2.1, Slco1b3.1, Slco1b1.1, Atp2b1.1, Atp2b4.1, Abcc4.1-e, Slc5a7.1, Slc43a2.1, Slc16a1.1, Slc2a1.1-e, Slc22a2.1, Slc22a2.2, Slc22a3.1, Slc2a8.1-e, Slc2a7.1-e, Slc2a11.1-e, Slc2a2.1-e, Slc2a5.1-e, Slc2a3.1-e, Slc2a4.1-e, Slc6a9.1, Slc6a9.2, Slc5a1.1-e, Slc4a1.1-e, Slc12a7.1-e, Slc43a1.1, Slc5a3.1-e, Slc5a5.1-e, Rhbg.1-e, Rhag.1-e, Atp1a1b1, Atp1a1b2, Atp1a1b3, Atp1a1b4, Abcg2, Slc14a1.1-e